Pyrimidine catabolism in Lachnoclostridium nov ERR1022430
Subsystem of AGORA2 Lachnoclostridium nov ERR1022430, a genome-scale metabolic model of Lachnoclostridium nov ERR1022430, version 2.01. It holds 15 reactions and 12 genes.
Reactions are grouped by the subsystem they have in other AGORA2 strains.

1. Cytosine Deaminase (CSND), EC 3.5.4.1
   cytosine + H2O + H+ → Ammonium + uracil  (cytoplasm)
   Genes: ERR1022430.contigs.RAST.CDS.3004

2. Pyrimidine-Nucleoside Phosphorylase (Uracil) (PYNP2r), EC 2.4.2.2, 2.4.2.3
   phosphate + Uridine ⇌ alpha-D-Ribose 1-phosphate + uracil  (cytoplasm)
   Genes: ERR1022430.contigs.RAST.CDS.4231 or ERR1022430.contigs.RAST.CDS.2350

3. DCMP Deaminase (DCMPDA), EC 3.5.4.12
   dCMP + H2O + H+ ⇌ dUMP + Ammonium  (cytoplasm)
   Genes: ERR1022430.contigs.RAST.CDS.399

4. 5-Nucleotidase (dUMP) (NTD1), EC 3.1.3.5, 3.1.3.89
   dUMP + H2O → Deoxyuridine + phosphate  (cytoplasm)
   Genes: ERR1022430.contigs.RAST.CDS.2576 or ERR1022430.contigs.RAST.CDS.4851

5. Dihydropyrimidinase (5, 6-Dihydrouracil) (DHPM1), EC 3.5.2.2
   5,6-dihydrouracil + H2O → N-carbamoyl-beta-alaninate + H+  (cytoplasm)
   Genes: ERR1022430.contigs.RAST.CDS.1252 or ERR1022430.contigs.RAST.CDS.6180

6. Dihydropyrimidinase (Dihydrothymine) (DHPM2), EC 3.5.2.2
   5,6-dihydrothymine + H2O → 3-Ureidoisobutyrate + H+  (cytoplasm)
   Genes: ERR1022430.contigs.RAST.CDS.1252 or ERR1022430.contigs.RAST.CDS.6180

7. DUTP Diphosphatase (DUTPDP), EC 3.6.1.-, 3.6.1.23, 3.6.1.9
   dUTP + H2O → dUMP + H+ + Diphosphate  (cytoplasm)
   Genes: ERR1022430.contigs.RAST.CDS.5325

8. 5-Methylcytosine aminohydrolase (MCSNAH1r), EC 3.5.4.1
   5-Methylcytosine + H2O + H+ → Ammonium + Thymine  (cytoplasm)
   Genes: ERR1022430.contigs.RAST.CDS.3004

9. 5-Nucleotidase (dCMP) (NTD3), EC 3.1.3.5, 3.1.3.89
   dCMP + H2O → Deoxycytidine + phosphate  (cytoplasm)
   Genes: ERR1022430.contigs.RAST.CDS.4851 or ERR1022430.contigs.RAST.CDS.2576

10. Deoxycytidine Deaminase (DCYTD), EC 3.5.4.5
   Deoxycytidine + H2O + H+ → Deoxyuridine + Ammonium  (cytoplasm)
   Genes: ERR1022430.contigs.RAST.CDS.2353

11. 5-Nucleotidase (CMP) (NTD4), EC 3.1.3.5, 3.1.3.91
   CMP + H2O → Cytidine + phosphate  (cytoplasm)
   Genes: ERR1022430.contigs.RAST.CDS.4851 or ERR1022430.contigs.RAST.CDS.2576

12. Cytidine Deaminase (CYTD), EC 3.5.4.5
   Cytidine + H2O + H+ → Ammonium + Uridine  (cytoplasm)
   Genes: ERR1022430.contigs.RAST.CDS.2353

13. 5-Nucleotidase (dTMP) (NTD5), EC 3.1.3.35, 3.1.3.5, 3.1.3.89
   dTMP + H2O → phosphate + Thymidine  (cytoplasm)
   Genes: ERR1022430.contigs.RAST.CDS.2576 or ERR1022430.contigs.RAST.CDS.4851

14. P1,P4-Bis(5-nucleosyl)-tetraphosphate nucleotidohydrolase (UP4GH), EC 3.6.1.17
   H2O + P1,P4-Bis(5-uridyl) tetraphosphate; UppppU ⇌ 2 H+ + UMP + UTP  (cytoplasm)
   Genes: ERR1022430.contigs.RAST.CDS.4015 or ERR1022430.contigs.RAST.CDS.3994

15. 5-Nucleotidase (UMP) (NTD2), EC 3.1.3.5
   H2O + UMP → phosphate + Uridine  (cytoplasm)
   Genes: ERR1022430.contigs.RAST.CDS.4851 or ERR1022430.contigs.RAST.CDS.2576